Path2Models BMID000000141374: Glycerophospholipid metabolism
Organism: Bacillus weihenstephanensis (strain KBAB4)
29 reactions and 43 genes.
The model assigns no subsystems; reactions are grouped by the KEGG pathway of their KEGG reaction, so a group may be only a fragment of its pathway. Arrows are two-way because the pipeline did not curate directions.

- H(+) + CMP + 3-sn-phosphatidyl-L-serine <-> a CDP-diacylglycerol + L-serine in the intracellular. CDP-diacylglycerol:L-serine 3-phosphatidyltransferase (EC 2.7.8.8), encoded by BcerKBAB4_0854 or BcerKBAB4_1338 or BcerKBAB4_2431 or MetaCyc_GHRU_1455_MONOMER or MetaCyc_GHRU_2547_MONOMER or MetaCyc_GHRU_969_MONOMER. KEGG R01800.
- H(+) + diphosphate(3-) + a CDP-diacylglycerol <-> H(+) + a 1,2-diacylglycerol-3-phosphate + CTP(3-) in the intracellular. CTP:phosphatidate cytidyltransferase (EC 2.7.7.41), encoded by BcerKBAB4_3645 or MetaCyc_GHRU_3760_MONOMER. KEGG R01799.
- a 1,2-diacylglycerol-3-phosphate + CoA <-> 1-acyl-sn-glycerol 3-phosphate + acyl-CoA in the intracellular. acyl-CoA:1-acyl-sn-glycerol-3-phosphate 2-O-acyltransferase (EC 2.3.1.51), encoded by BcerKBAB4_0192 or BcerKBAB4_2065 or MetaCyc_GHRU_233_MONOMER or MetaCyc_GHRU_2181_MONOMER. KEGG R02241.
- CoA + 1-acyl-sn-glycerol 3-phosphate <-> acyl-CoA + sn-glycerol 3-phosphate(2-) in the intracellular. acyl-CoA:sn-glycerol-3-phosphate 1-O-acyltransferase (EC 2.3.1.15), encoded by BcerKBAB4_3291 or BcerKBAB4_3676 or MetaCyc_GHRU_2390_MONOMER or MetaCyc_GHRU_3406_MONOMER or MetaCyc_GHRU_3791_MONOMER. KEGG R00851.
- H2O + sn-glycerol 3-phosphate(2-) <-> H(+) + 1,2-diacyl-sn-glycerol + sn-glycerol 3-phosphate(2-) in the intracellular. Phosphatidylglycerol cholinephosphohydrolase (EC 3.1.4.3), encoded by BcerKBAB4_0591. KEGG R02027.
- H(+) + a 1,2-diacylglycerol-3-phosphate + ADP <-> ATP + 1,2-diacyl-sn-glycerol in the intracellular. ATP:1,2-diacylglycerol 3-phosphotransferase (EC 2.7.1.107), encoded by BcerKBAB4_4153 or MetaCyc_GHRU_4269_MONOMER or MetaCyc_GHRU_4770_MONOMER. KEGG R02240.
- H(+) + choline phosphate + 1,2-diacyl-sn-glycerol <-> a 1,2-diacyl-sn-glycero-3-phosphocholine + H2O in the intracellular. Phosphatidylcholine cholinephosphohydrolase (EC 3.1.4.3), encoded by BcerKBAB4_0591 or MetaCyc_GHRU_684_MONOMER. KEGG R01312.
- H(+) + 2-acylglycerophosphocholine + fatty acid anion <-> H(+) + a 1,2-diacyl-sn-glycero-3-phosphocholine + H2O in the intracellular. Phosphatidylcholine 1-acylhydrolase (EC 3.1.1.32), no gene assigned. KEGG R01314, R01316.
- H(+) + fatty acid anion + 1-acylglycerophosphocholine <-> H(+) + a 1,2-diacyl-sn-glycero-3-phosphocholine + H2O in the intracellular. Phosphatidylcholine 2-acylhydrolase (EC 3.1.1.4), no gene assigned. KEGG R01313, R01315.
- H(+) + a 1,2-diacylglycerol-3-phosphate + choline <-> a 1,2-diacyl-sn-glycero-3-phosphocholine + H2O in the intracellular. Phosphatidylcholine phosphatidohydrolase (EC 3.1.4.4), no gene assigned. KEGG R01310.
- H2O + sn-glycero-3-phosphoethanolamine zwitterion <-> phosphoethanolamine + 1,2-diacyl-sn-glycerol in the intracellular. Phosphatidylethanolamine ethanolaminephosphohydrolase (EC 3.1.4.3), encoded by BcerKBAB4_0591. KEGG R02052.
- 1,2-diacyl-sn-glycerol + phosphate <-> a 1,2-diacylglycerol-3-phosphate + H2O in the intracellular. 1,2-diacyl-sn-glycerol 3-phosphate phosphohydrolase (EC 3.1.3.4, 3.1.3.81), encoded by BcerKBAB4_4153. KEGG R02239.
- H(+) + a 1,2-diacylglycerol-3-phosphate + CDP <-> 1,2-diacyl-sn-glycerol + CTP(3-) in the intracellular. CTP:1,2-diacyl-sn-glycerol 3-phosphotransferase (EC 2.7.1.174), encoded by BcerKBAB4_4153. KEGG R09944.
- H(+) + diphosphate(3-) + CDP-glycerol(2-) <-> H(+) + CTP(3-) + sn-glycerol 3-phosphate(2-) in the intracellular. CTP:sn-glycerol-3-phosphate cytidylyltransferase (EC 2.7.7.39), no gene assigned. KEGG R00856.
- H2O + sn-glycero-3-phosphoethanolamine zwitterion <-> H(+) + ethanolamine + sn-glycerol 3-phosphate(2-) in the intracellular. sn-Glycero-3-phosphoethanolamine glycerophosphohydrolase (EC 3.1.4.2, 3.1.4.46), encoded by BcerKBAB4_0505 or BcerKBAB4_2472 or BcerKBAB4_4010 or BcerKBAB4_5167. KEGG R01470.
- ethanolamine + 3-sn-phosphatidyl-L-serine <-> sn-glycero-3-phosphoethanolamine zwitterion + L-serine in the intracellular. L-1-phosphatidylethanolamine:L-serine phosphatidyltransferase (EC 2.7.8.29), encoded by BcerKBAB4_4189. KEGG R07376.
- H2O + 1-acyl-sn-glycero-3-phosphoethanolamine <-> H(+) + sn-glycero-3-phosphoethanolamine zwitterion + fatty acid anion in the intracellular. 1-Acyl-sn-glycero-3-phosphoethanolamine aldehydohydrolase (EC 3.1.1.5), encoded by BcerKBAB4_4586. KEGG R03416.
- H2O + 2-acyl-sn-glycero-3-phosphoethanolamine <-> sn-glycero-3-phosphoethanolamine zwitterion + fatty acid anion in the intracellular. L-2-Lysophosphatidylethanolamine aldehydohydrolase (EC 3.1.1.5), encoded by BcerKBAB4_4586. KEGG R03417.
- H2O + 2-acylglycerophosphocholine <-> H(+) + L-alpha-glycerophosphocholine + fatty acid anion in the intracellular. R02744 (EC 3.1.1.5), encoded by BcerKBAB4_4586 or MetaCyc_GHRU_4704_MONOMER. KEGG R02744, R02747.
- H2O + 1-acylglycerophosphocholine <-> L-alpha-glycerophosphocholine + fatty acid anion in the intracellular. 1-Acyl-sn-glycero-3-phosphocholine acylhydrolase (EC 3.1.1.4, 3.1.1.5), encoded by BcerKBAB4_4586. KEGG R02746, R07291.
- H2O + L-alpha-glycerophosphocholine <-> H(+) + sn-glycerol 3-phosphate(2-) + choline in the intracellular. sn-Glycero-3-phosphocholine glycerophosphohydrolase (EC 3.1.4.2, 3.1.4.46), encoded by BcerKBAB4_0505 or BcerKBAB4_2472 or BcerKBAB4_4010 or BcerKBAB4_5167. KEGG R01030.
- H(+) + NADH(2-) + glycerone phosphate <-> sn-glycerol 3-phosphate(2-) + NAD(+) in the intracellular. sn-Glycerol-3-phosphate:NAD+ 2-oxidoreductase (EC 1.1.1.261, 1.1.1.8, 1.1.1.94), encoded by BcerKBAB4_1429. KEGG R00842.
- H(+) + NADPH + glycerone phosphate <-> NADP(+) + sn-glycerol 3-phosphate(2-) in the intracellular. sn-Glycerol-3-phosphate:NADP+ 2-oxidoreductase (EC 1.1.1.261, 1.1.1.94), encoded by BcerKBAB4_1429 or MetaCyc_GHRU_1546_MONOMER. KEGG R00844.
- H(+) + sn-glycerol 3-phosphate(2-) + FAD <-> H(+) + FADH2 + glycerone phosphate in the intracellular. sn-Glycerol-3-phosphate:(acceptor) 2-oxidoreductase (EC 1.1.5.3, 1.1.99.5), encoded by BcerKBAB4_0949. KEGG R00848.
- H(+) + CMP + 3-(3-sn-phosphatidyl)-sn-glycerol 1-phosphate <-> a CDP-diacylglycerol + sn-glycerol 3-phosphate(2-) in the intracellular. CDP-diacylglycerol:sn-glycerol-3-phosphate 3-phosphatidyltransferase (EC 2.7.8.5), encoded by BcerKBAB4_3552 or MetaCyc_GHRU_3667_MONOMER. KEGG R01801.
- H(+) + CMP + a cardiolipin <-> a CDP-diacylglycerol + sn-glycerol 3-phosphate(2-) in the intracellular. CDP-diacylglycerol:phosphatidylglycerol 3-phosphatidyltransferase (EC 2.7.8.-, 2.7.8.5), encoded by BcerKBAB4_0539 or BcerKBAB4_1100 or BcerKBAB4_1662 or BcerKBAB4_1905 or BcerKBAB4_5144 or MetaCyc_GHRU_632_MONOMER or MetaCyc_GHRU_1215_MONOMER. KEGG R02030.
- alditol + a cardiolipin <-> 2 sn-glycerol 3-phosphate(2-) in the intracellular. R07390 (EC 2.7.8.-), encoded by BcerKBAB4_0539 or BcerKBAB4_1100 or BcerKBAB4_1662 or BcerKBAB4_1905 or BcerKBAB4_5144 or MetaCyc_GHRU_632_MONOMER or MetaCyc_GHRU_1215_MONOMER. KEGG R07390.
- H2O + 3-(3-sn-phosphatidyl)-sn-glycerol 1-phosphate <-> sn-glycerol 3-phosphate(2-) + phosphate in the intracellular. Phosphatidylglycerophosphate phosphohydrolase (EC 3.1.3.27), encoded by MetaCyc_GHRU_4917_MONOMER. KEGG R02029.
- H(+) + 3-sn-phosphatidyl-L-serine <-> CO(2) + sn-glycero-3-phosphoethanolamine zwitterion in the intracellular. Phsophatidyl-L-serine carboxy-lyase (EC 4.1.1.65), encoded by BcerKBAB4_4189 or MetaCyc_GHRU_4305_MONOMER. KEGG R02055.